A KEGG organism pathway
Organism: Loigolactobacillus coryniformis subsp. torquens (Prokaryotes > Bacteria > Bacilli > Loigolactobacillus)
Genes are placed on KEGG's reference pathway by orthology. The organism may not use every step.

Reaction sequence 1:
Step 1: D-Fructose 6-phosphate => D-Glucosamine 6-phosphate. L-Glutamine + D-Fructose 6-phosphate <=> L-Glutamate + D-Glucosamine 6-phosphate (R00768, EC 2.6.1.16). Catalysed by glutamine---fructose-6-phosphate transaminase (isomerizing): LC20004_04885.
Step 2: D-Glucosamine 6-phosphate => alpha-D-Glucosamine 1-phosphate. alpha-D-Glucosamine 1-phosphate <=> D-Glucosamine 6-phosphate (R02060, EC 5.4.2.10). Catalysed by phosphoglucosamine mutase: LC20004_04875.
Step 3: alpha-D-Glucosamine 1-phosphate => N-Acetyl-alpha-D-glucosamine 1-phosphate. Acetyl-CoA + alpha-D-Glucosamine 1-phosphate <=> CoA + N-Acetyl-alpha-D-glucosamine 1-phosphate (R05332, EC 2.3.1.157). Catalysed by bifunctional UDP-N-acetylglucosamine pyrophosphorylase / glucosamine-1-phosphate N-acetyltransferase: LC20004_02600.
Step 4: N-Acetyl-alpha-D-glucosamine 1-phosphate => UDP-N-acetyl-alpha-D-glucosamine. UTP + N-Acetyl-alpha-D-glucosamine 1-phosphate <=> Diphosphate + UDP-N-acetyl-alpha-D-glucosamine (R00416, EC 2.7.7.23). Catalysed by bifunctional UDP-N-acetylglucosamine pyrophosphorylase / glucosamine-1-phosphate N-acetyltransferase: LC20004_02600.
Step 5: UDP-N-acetyl-alpha-D-glucosamine => UDP-N-acetyl-3-(1-carboxyvinyl)-D-glucosamine. Phosphoenolpyruvate + UDP-N-acetyl-alpha-D-glucosamine <=> UDP-N-acetyl-3-(1-carboxyvinyl)-D-glucosamine + Orthophosphate (R00660, EC 2.5.1.7). Catalysed by UDP-N-acetylglucosamine 1-carboxyvinyltransferase: LC20004_02655, LC20004_06110.
Step 6: UDP-N-acetyl-3-(1-carboxyvinyl)-D-glucosamine => UDP-N-acetylmuramate. UDP-N-acetylmuramate + NAD+ <=> UDP-N-acetyl-3-(1-carboxyvinyl)-D-glucosamine + NADH + H+ (R03191, EC 1.3.1.98). Catalysed by UDP-N-acetylmuramate dehydrogenase: LC20004_04800. Alternatively: UDP-N-acetylmuramate + NADP+ <=> UDP-N-acetyl-3-(1-carboxyvinyl)-D-glucosamine + NADPH + H+ (R03192, EC 1.3.1.98). Catalysed by UDP-N-acetylmuramate dehydrogenase: LC20004_04800.

Reaction sequence 2:
Step 1: D-Glucose 1-phosphate => dTDP-glucose. dTTP + D-Glucose 1-phosphate <=> Diphosphate + dTDP-glucose (R02328, EC 2.7.7.24). Catalysed by glucose-1-phosphate thymidylyltransferase: LC20004_12645.
Step 2: dTDP-glucose => dTDP-4-oxo-6-deoxy-D-glucose. dTDP-glucose <=> dTDP-4-oxo-6-deoxy-D-glucose + H2O (R06513, EC 4.2.1.46). Catalysed by dTDP-glucose 4,6-dehydratase: LC20004_12635.
Step 3: dTDP-4-oxo-6-deoxy-D-glucose <=> dTDP-4-dehydro-beta-L-rhamnose (R06514, EC 5.1.3.13). Catalysed by dTDP-4-dehydrorhamnose 3,5-epimerase: LC20004_12640.
Step 4: dTDP-4-dehydro-beta-L-rhamnose => dTDP-L-rhamnose. dTDP-L-rhamnose + NADP+ <=> dTDP-4-dehydro-beta-L-rhamnose + NADPH + H+ (R02777, EC 1.1.1.133). Catalysed by dTDP-4-dehydrorhamnose reductase: LC20004_12630.

Reaction sequence 3:
Step 1: alpha-D-Glucose => alpha-D-Glucose 6-phosphate. ATP + alpha-D-Glucose <=> ADP + alpha-D-Glucose 6-phosphate (R01786, EC 2.7.1.2). Catalysed by glucokinase: LC20004_08820.
Step 2: alpha-D-Glucose 6-phosphate => D-Glucose 1-phosphate. D-Glucose 1-phosphate <=> alpha-D-Glucose 6-phosphate (R00959, EC 5.4.2.2). Catalysed by phosphoglucomutase: LC20004_10875.
Step 3: D-Glucose 1-phosphate => UDP-glucose. UTP + D-Glucose 1-phosphate <=> Diphosphate + UDP-glucose (R00289, EC 2.7.7.9). Catalysed by UTP--glucose-1-phosphate uridylyltransferase: LC20004_03045, LC20004_05895.

Reaction sequence 4:
Step 1: alpha-D-Galactose => alpha-D-Galactose 1-phosphate. ATP + alpha-D-Galactose <=> ADP + alpha-D-Galactose 1-phosphate (R01092, EC 2.7.1.6). Catalysed by galactokinase: LC20004_12440.
Step 2: alpha-D-Galactose 1-phosphate => UDP-alpha-D-galactose. UDP-glucose + alpha-D-Galactose 1-phosphate <=> D-Glucose 1-phosphate + UDP-alpha-D-galactose (R00955, EC 2.7.7.12). Catalysed by UDPglucose--hexose-1-phosphate uridylyltransferase: LC20004_12430.

Reaction sequence 5:
Step 1: UDP-glucose <=> UDP-alpha-D-galactose (R00291, EC 5.1.3.2). Catalysed by UDP-glucose 4-epimerase: LC20004_01975, LC20004_12435.
Step 2: UDP-alpha-D-galactose <=> UDP-alpha-D-galactofuranose (R00505, EC 5.4.99.9). Catalysed by UDP-galactopyranose mutase: LC20004_12610.

Further reactions:
- D-Fructose 6-phosphate <=> D-Mannose 6-phosphate. D-Mannose 6-phosphate <=> D-Fructose 6-phosphate (R00772, EC 5.3.1.8). Catalysed by mannose-6-phosphate isomerase: LC20004_06020.
- D-Glucose 1-phosphate => ADP-glucose. ATP + D-Glucose 1-phosphate <=> Diphosphate + ADP-glucose (R00948, EC 2.7.7.27). Catalysed by glucose-1-phosphate adenylyltransferase: LC20004_12985, LC20004_12990.
- alpha-D-Glucose 6-phosphate <=> D-Fructose 6-phosphate (R13199, EC 5.3.1.9). Catalysed by glucose-6-phosphate isomerase: pgi (LC20004_10180).
- UDP-L-arabinose <=> UDP-L-arabinofuranose (R09009, EC 5.4.99.9). Catalysed by UDP-galactopyranose mutase: LC20004_12610.
- D-Fructose => D-Fructose 6-phosphate. ATP + D-Fructose <=> ADP + D-Fructose 6-phosphate (R00760, EC 2.7.1.4). Catalysed by fructokinase: LC20004_10355.

The pathway described above: Biosynthesis of nucleotide sugars - Loigolactobacillus coryniformis subsp. torquens
KEGG pathway lcy01250
Class: Pathway map

Modules complete in this genome:
- UDP-Glc biosynthesis, Glc => UDP-Glc (M00549)
- UDP-Gal biosynthesis, Gal => UDP-Gal (M00554)
- dTDP-L-Rha biosynthesis, Glc-1P => dTDP-L-Rha (M00793)
- UDP-GlcNAc biosynthesis, prokaryotes, Fru-6P => UDP-GlcNAc (M00909)
- UDP-MurNAc biosynthesis, Fru-6P => UDP-MurNAc (M00995)
- UDP-Galf biosynthesis, UDP-Glc => UDP-Galf (M01004)
